De Novo Triacylglycerol Biosynthesis TG(14:0/16:0/22:5(7Z,10Z,13Z,16Z,19Z)) (SMP0072758, PW073774)

Organism: Bos taurus
Category: Metabolic

Description:
A triglyceride (TG, triacylglycerol, TAG, or triacylglyceride) is an ester derived from glycerol and three fatty acids. Triglycerides are the main constituents of body fat in humans and other animals, as well as vegetable fat. They are also present in the blood to enable the bidirectional transference of adipose fat and blood glucose from the liver, and are a major component of human skin oils (Wikipedia). De novo biosynthesis of triglycerides is also known as the phosphatidic acid pathway, and it is mainly associated with the liver and adipose tissue. All membrane-localized enzymes are coloured dark green in the image. First, dihydroxyacetone phosphate (or glycerone phosphate) from glycolysis is used by the cytosolic enzyme glycerol-3-phosphate dehydrogenase [NAD(+)] to synthesize sn-glycerol 3-phosphate. Second, the mitochondrial outer membrane enzyme glycerol-3-phosphate acyltransferase esterifies an acyl-group to the sn-1 position of sn-glycerol 3-phosphate to form 1-acyl-sn-glycerol 3-phosphate (lysophosphatidic acid or LPA). The next three steps are localized to the endoplasmic reticulum membrane. The enzyme 1-acyl-sn-glycerol-3-phosphate acyltransferase converts LPA into phosphatidic acid (1,2-diacyl-sn-glycerol 3-phosphate) by esterifying an acyl-group to the sn-2 position of the glycerol backbone. Next, magnesium-dependent phosphatidate phosphatase catalyzes the conversion of phosphatidic acid into diacylglycerol. Last, the enzyme diacylglycerol O-acyltransferase synthesizes triacylglycerol from diacylglycerol and a fatty acyl-CoA.

Proteins:
Glycerol-3-phosphate dehydrogenase [NAD(+)], cytoplasmic (GPD1, Q5EA88); Dihydroxyacetone phosphate acyltransferase (GNPAT, A4IF87); Lipin 1 (LPIN1, E1BPE8); Diacylglycerol O-acyltransferase 1 (DGAT1, Q8MK44); 1-acyl-sn-glycerol-3-phosphate acyltransferase alpha (AGPAT1, Q95JH2)

Metabolites:
Clupanodonoyl-CoA; Coenzyme A; DG(14:0/16:0/0:0); Dihydroxyacetone phosphate; Glycerol 3-phosphate; Hydrogen Ion; LPA(14:0/0:0); NAD; NADH; PA(14:0/16:0); Palmityl-CoA; Phosphate; TG(14:0/16:0/22:5(7Z,10Z,13Z,16Z,19Z)); Tetradecanoyl-CoA; Water

Reactions and transport:
1. NADH + Dihydroxyacetone phosphate + Hydrogen Ion => NAD + Glycerol 3-phosphate; catalyst: Glycerol-3-phosphate dehydrogenase [NAD(+)], cytoplasmic (GPD1)
2. Tetradecanoyl-CoA + Glycerol 3-phosphate => Coenzyme A + LPA(14:0/0:0); catalyst: Dihydroxyacetone phosphate acyltransferase (GNPAT)
3. Transport: LPA(14:0/0:0) [Mitochondrial Outer Membrane] => LPA(14:0/0:0) [Endoplasmic Reticulum Membrane]
4. Palmityl-CoA + LPA(14:0/0:0) => Coenzyme A + PA(14:0/16:0); catalyst: 1-acyl-sn-glycerol-3-phosphate acyltransferase alpha (AGPAT1)
5. Water + PA(14:0/16:0) => DG(14:0/16:0/0:0) + Phosphate; catalyst: Lipin 1 (LPIN1)
6. Clupanodonoyl-CoA + DG(14:0/16:0/0:0) => Coenzyme A + TG(14:0/16:0/22:5(7Z,10Z,13Z,16Z,19Z)); catalyst: Diacylglycerol O-acyltransferase 1 (DGAT1)

Linked pathways:
Glycolysis via Dihydroxyacetone phosphate